EMBL GEMs Caecibacter massiliensis Marseille P2974: Methionine Metabolism
Organism: Caecibacter massiliensis Marseille P2974
17 reactions and 14 genes.
The model file names no subsystems; reactions are grouped by the subsystem or pathway that their identifiers have in BiGG, VMH, KEGG or MetaCyc, so a group may be only a fragment of its pathway.

1. Homoserine O trans acetylase (HSERTA), EC 2.3.1.31
   Acetyl-CoA + L-Homoserine ⇌ Coenzyme A + O Acetyl L homoserine  (cytosol)
   Genes: WP_059075972.1 or WP_059077001.1

2. O acetylhomoserine  thiol  lyase (AHSERL2), EC 2.5.1.49
   Hydrogen sulfide + O Acetyl L homoserine → Acetate + H+ + L-Homocysteine  (cytosol)
   Genes: WP_059077001.1 or WP_075581249.1 or WP_075581618.1 or WP_075582261.1

3. Adenosylhomocysteinase (AHCi), EC 3.3.1.1
   S-Adenosyl-L-homocysteine + H2O ⇌ Adenosine + L-Homocysteine  (cytosol)
   Genes: WP_075582409.1

4. Methionine synthase (METS), EC 2.1.1.13
   5-Methyltetrahydrofolate + L-Homocysteine → H+ + L-Methionine + 5,6,7,8-Tetrahydrofolate  (cytosol)
   Genes: WP_075582376.1

5. Methionine adenosyltransferase (METAT), EC 2.5.1.6
   ATP + H2O + L-Methionine → S-Adenosyl-L-methionine + Phosphate + Diphosphate  (cytosol)
   Genes: WP_059077464.1

6. Cytosine 5 methyltransferase (CYTOM), EC 2.1.1.37
   S-Adenosyl-L-methionine + Cytosine ⇌ S-Adenosyl-L-homocysteine + H+ + 5-Methylcytosine  (cytosol)
   Genes: WP_075581205.1

7. Methionine g lyase (METGL), EC 4.4.1.11
   H2O + L-Methionine → 2-Oxobutanoate + Ammonium + Methanethiol  (cytosol)
   Genes: WP_059076583.1 or WP_075581616.1

8. Methionine oxidation (spontaneous) (METOX1s)
   Hydrogen peroxide + L-Methionine → H2O + L-Methionine Sulfoxide  (cytosol)
   Genes: none (spontaneous)

9. L-methionine-S-oxide reductase (METSOXR1), EC 1.8.4.14
   L-Methionine Sulfoxide + Reduced thioredoxin → H2O + L-Methionine + Oxidized thioredoxin  (cytosol)
   Genes: WP_075581421.1 or (WP_075581421.1 and WP_083237093.1)

10. Metb1 (METB1), EC 2.5.1.48
   L-Cysteine + O Acetyl L homoserine → Acetate + L-Cystathionine + H+  (cytosol)
   Genes: WP_075581618.1

11. Cystathionine g lyase (CYSTGL), EC 4.4.1.1
   L-Cystathionine + H2O → 2-Oxobutanoate + L-Cysteine + Ammonium  (cytosol)
   Genes: WP_075581249.1 or WP_075582261.1

12. O-succinylhomoserine lyase (L-cysteine) (SHSL1), EC 2.5.1.48
   L-Cysteine + O-Succinyl-L-homoserine → L-Cystathionine + H+ + Succinate  (cytosol)
   Genes: WP_075581618.1 or WP_075582261.1

13. Cystathionine b-lyase (CYSTL), EC 4.4.1.8
   L-Cystathionine + H2O → L-Homocysteine + Ammonium + Pyruvate  (cytosol)
   Genes: WP_075581249.1 or WP_075581871.1

14. Homoserine O-succinyltransferase (HSST), EC 2.3.1.46
   L-Homoserine + Succinyl-CoA → Coenzyme A + O-Succinyl-L-homoserine  (cytosol)
   Genes: WP_059075972.1

15. O succinylhomoserine lyase  H2S (SHSL2), EC 2.5.1.-, 2.5.1.48
   Hydrogen sulfide + O-Succinyl-L-homoserine → L-Homocysteine + Succinate  (cytosol)
   Genes: WP_075582261.1

16. O-succinylhomoserine lyase (H2S) (SHSL2r), EC 2.5.1.48
   Hydrogen sulfide + O-Succinyl-L-homoserine → H+ + L-Homocysteine + Succinate  (cytosol)
   Genes: WP_059077001.1 or WP_075581618.1 or WP_075582261.1

17. O succinylhomoserine lyase  elimination   reversible (SHSL4r), EC 4.2.99.9
   H2O + O-Succinyl-L-homoserine → 2-Oxobutanoate + H+ + Ammonium + Succinate  (cytosol)
   Genes: WP_075581618.1 or WP_075582261.1

Genes: WP_075582409.1, WP_059077001.1, WP_075581249.1, WP_075581618.1, WP_075582261.1, WP_075581871.1, WP_075581205.1, WP_059075972.1, WP_059077464.1, WP_059076583.1, WP_075581616.1, WP_075582376.1, WP_075581421.1, WP_083237093.1